One subsystem of universal_model (complicatedZ/CGP), a genome-scale metabolic model of an organism or community that the file does not name: 128 reactions and 114 genes.

- O2 + 2 Atrazine <=> 2 Acetone + 2 Deisopropylatrazine in the cytosol. Atrazine: acetone transferase, encoded by WP_042874963.1 or WP_004638589.1.
- O2 + 2 Deethylatrazine <=> 2 Acetone + 2 Deisopropyldeethylatrazine in the cytosol. Deethylatrazine monooxygenase, encoded by WP_042874963.1 or WP_004638589.1.
- O2 + 2 Deisopropylatrazine <=> 2 Acetaldehyde + 2 Deisopropyldeethylatrazine in the cytosol. Deisopropylatrazine monooxygenase, encoded by WP_004638589.1 or WP_042874963.1.
- O2 + 2 Atrazine <=> 2 Acetaldehyde + 2 Deethylatrazine in the cytosol. Atrazine: Deethylatrazine methyltransferase, encoded by WP_042874963.1 or WP_004638589.1.
- L-threonine + Fluoroacetaldehyde <=> Acetaldehyde + 4-Fluoro-L-threonine in the cytosol. fluoroacetaldehyde:L-threonine aldehydetransferase, encoded by WP_004637376.1.
- CO2 + Acetylbenzene <=> H+ + Benzoyl acetate in the cytosol. Acetophenone: carbon-dioxide ligase, encoded by WP_042874297.1.
- H+ + NADH + Aldophosphamide <=> NAD+ + Alcophosphamide in the cytosol. alcophosphamide:NAD+ oxidoreductase, encoded by WP_004638265.1 or WP_004640396.1 or HMPREF0015_RS05435 or WP_004637257.1 or HMPREF0015_RS07875 or HMPREF0015_RS12340 or HMPREF0015_RS00800 or WP_004638884.1.
- H+ + NADH + O2 + 1,4-Benzenedicarboxylic acid => NAD+ + (3S,4R)-3,4-Dihydroxycyclohexa-1,5-diene-1,4-dicarboxylate in the cytosol. benzene-1,4-dicarboxylate, NADH:oxygen oxidoreductase, encoded by WP_004641081.1.
- H2O + NAD+ + o-Formylbenzoic acid <=> 2 H+ + NADH + Phthalate in the cytosol. 2-carboxybenzaldehyde dehydrogenase, encoded by WP_004637799.1 or HMPREF0015_RS03235.
- H2O + 2-Hydroxy-6-oxo-6-(2-carboxyphenyl)-hexa-2,4-dienoate <=> H+ + Phthalate + 2-Oxopent-4-enoate in the cytosol. 2-Hydroxy-6-oxo-6-(2-carboxyphenyl)-hexa-2,4-dienoate hydrolase, encoded by M018_RS0112035.
- H2O + 2-Hydroxy-6-oxo-(2-aminophenyl)-hexa-2,4-dienoate <=> anthranilate + H+ + 2-Oxopent-4-enoate in the cytosol. 2-Hydroxy-6-oxo-(2-aminophenyl)-hexa-2,4-dienoate benzoylhydrolase, encoded by M018_RS0112035.
- H2O + 2-Hydroxy-6-oxo-octa-2,4-dienoate <=> H+ + Propionate + 2-Oxopent-4-enoate in the cytosol. 2-Hydroxy-6-oxo-octa-2,4-dienoate acylhydrolase, encoded by M018_RS0112035.
- H2O + O2 + Cyclohexylamine => Hydrogen peroxide + Ammonium + Cyclohexanone in the cytosol. Cyclohexylamine:oxygen oxidoreductase (deaminating), encoded by HMPREF0015_RS11445 or WP_004640036.1.
- (1-Hydroxycyclohexan-1-yl)acetyl-CoA <=> Acetyl-CoA + H+ + Cyclohexanone in the cytosol. (1-Hydroxycyclohexan-1-yl)acetyl-CoA cyclohexanone-lyase, encoded by WP_001013499.1 or ECOLC_RS17585.
- Acetyl-CoA + Chloramphenicol <=> CoA + Chloramphenicol 3-acetate in the cytosol. Acetyl-CoA:chloramphenicol O3-acetyltransferase, encoded by WP_004640940.1 or HMPREF0015_RS13785.
- H+ + NADH + Cyclohexanone <=> NAD+ + Cyclohexanol in the cytosol. cyclohexanol:NAD+ oxidoreductase, encoded by WP_005686583.1.
- H+ + 6-Oxohexanoate <=> H2O + Cyclohexan-1,2-dione in the cytosol. cyclohexane-1,2-dione acylhydrolase (decyclizing), encoded by HMPREF0015_RS10260.
- H+ + NADH + O2 + Cyclohexane => H2O + NAD+ + Cyclohexanol in the cytosol. Cyclohexane Reductase (NADH), encoded by WP_042874963.1 or WP_004638589.1.
- cis-2-Chlorodienelactone <=> trans-2-Chlorodienelactone in the cytosol. cis-2-Chloro-4-carboxymethylenebut-2-en-1,4-olide cis-trans-isomerase, encoded by HMPREF0015_RS10265 or WP_004639590.1.
- Hydrochloric Acid + trans-2-Chlorodienelactone <=> H+ + 2,5-Dichloro-cis,cis-muconate in the cytosol. 2,5-Dichloro-cis,cis-muconate synthase, encoded by WP_004454701.1.
- H+ + NADPH + O2 + Parachlorophenol => H2O + NADP+ + 4-Chlorocatechol in the cytosol. 4-chlorophenol,NADPH:oxygen oxidoreductase (6-hydroxylating), encoded by HMPREF0015_RS10020 or WP_004639497.1 or HMPREF0015_RS09115.
- NAD+ + cis-3-Chloro-2-propene-1-ol <=> H+ + NADH + cis-3-Chloroallyl aldehyde in the cytosol. cis-3-Chloro-2-propene-1-ol:NAD+ oxidoreductase, encoded by HMPREF0015_RS07875 or HMPREF0015_RS12340 or WP_004637257.1 or HMPREF0015_RS00800 or WP_004638884.1 or WP_004638265.1 or WP_004640396.1 or HMPREF0015_RS05435.
- H2O + Dichloromethane <=> formaldehyde + 2 Hydrochloric Acid in the cytosol. Dichloromethane chloride-lyase (chloride-hydrolysing), encoded by HMPREF0015_RS05910 or HMPREF0015_RS09725 or HMPREF0015_RS09825.
- H+ + 2,3,5-Trichloro-cis,cis-muconate <=> Hydrochloric Acid + 2,5-Dichloro-carboxymethylenebut-2-en-4-olide in the cytosol. 2-chloro-2,5-dihydro-5-oxofuran-2-acetate lyase, encoded by WP_004454701.1.
- H+ + 3-Chloro-cis,cis-muconate <=> Hydrochloric Acid + 4-Carboxymethylenebut-2-en-4-olide in the cytosol. 3-Chloro-cis,cis-muconate cycloisomerisation, encoded by WP_004454701.1.
- formaldehyde + NAD+ + Mycothiol <=> H+ + NADH + S-Formylmycothiol in the cytosol. formaldehyde:NAD+ oxidoreductase (mycothiol-formylating), encoded by HMPREF0015_RS03235 or WP_004637799.1.
- H+ + NADPH + O2 + 2,4-Dichlorophenol => H2O + NADP+ + 3,5-Dichlorocatechol in the cytosol. 2,4-dichlorophenol,NADPH:oxygen oxidoreductase(6-hydroxylating), encoded by HMPREF0015_RS10020 or WP_004639497.1 or HMPREF0015_RS09115.
- H2O + 5,6-Dihydro-5-fluorouracil <=> H+ + alpha-Fluoro-beta-ureidopropionic acid in the cytosol. 5,6-dihydro-5-fluorouracil amidohydrolase, encoded by HMPREF0015_RS15245 or HMPREF0015_RS00755.
- H2O + H+ + 5-Deoxy-5-fluorocytidine <=> Ammonium + 5-Deoxy-5-fluorouridine in the cytosol. 5-deoxy-5-fluorocytidine aminohydrolase, encoded by HMPREF0015_RS05610.
- H2O + NAD+ + 4-Sulfobenzaldehyde <=> 2 H+ + NADH + 4-Sulfobenzoate in the cytosol. 4-formylbenzenesulfonate:NAD+ oxidoreductase, encoded by WP_004638284.1.
- ATP + Guanidinoethyl methyl phosphate <=> ADP + H+ + N-Phosphoguanidinoethyl methyl phosphate in the cytosol. ATP:guanidinoethyyl-methyl-phosphate phosphotransferase, encoded by HMPREF0015_RS05775.
- H2O + NADP+ + 3-Hydroxybenzaldehyde <=> 2 H+ + NADPH + 3-Hydroxybenzoate in the cytosol. 3-hydroxybenzaldehyde:NADP+ oxidoreductase, encoded by WP_004638522.1.
- H+ + NADH + Chloral Hydrate => H2O + NAD+ + Trichloroethanol in the cytosol. Trichloroethanol:NAD+ Oxidoreductase (EC 1.1.1.1), encoded by WP_004637257.1 or HMPREF0015_RS07875 or HMPREF0015_RS12340 or HMPREF0015_RS00800 or WP_004638884.1 or WP_004638265.1 or WP_004640396.1 or HMPREF0015_RS05435.
- H2O + NAD+ + 2-Hydroxy-4-hydroxymethyl-benzaldehyde <=> 2 H+ + NADH + 4-Hydroxymethylsalicylate in the cytosol. 4-Hydroxymethylsalicylaldehyde: NAD+ Oxidoreductase, encoded by WP_004637799.1 or HMPREF0015_RS03235.
- H2O + NAD+ + 1-Hydroxy-2-naphthaldehyde <=> 2 H+ + NADH + 1-Hydroxy-2-naphthoate in the cytosol. 1-Hydroxy-2-naphthaldehyde: NAD+ Oxidoreductase, encoded by HMPREF0015_RS03235 or WP_004637799.1.
- H2O + 6-Oxo-2-hydroxycyclohexane-1-carboxyl-CoA <=> H+ + 3-Hydroxypimelyl-CoA in the cytosol. 2-hydroxy-6-oxocyclohexane-1-carbonyl-CoA hydrolase (decyclizing), encoded by WP_042874169.1 or HMPREF0015_RS04285.
- 2 H2O + 6-Ketoxycyclohex-1-ene-1-carboxyl-CoA <=> H+ + 3-Hydroxypimelyl-CoA in the cytosol. 6-oxocyclohex-1-ene-1-carbonyl-CoA hydrolase (decyclizing), encoded by M018_RS0112035.
- NAD+ + 4-Hydroxy-5-phenyltetrahydro-1,3-oxazin-2-one <=> H+ + NADH + 5-Phenyl-1,3-oxazinane-2,4-dione in the cytosol. 4-hydroxy-5-phenyltetrahydro-1,3-oxazin-2-one:NAD+ oxidoreductase, encoded by HMPREF0015_RS07875 or HMPREF0015_RS12340 or WP_004637257.1 or HMPREF0015_RS00800 or WP_004638884.1 or WP_004638265.1 or WP_004640396.1 or HMPREF0015_RS05435.
- H2O + 3-Isopropylbut-3-enoyl-CoA <=> CoA + 2 H+ + 3-Isopropylbut-3-enoic acid in the cytosol. 3-Isopropylbut-3-enoyl-CoA thioesterase, encoded by WP_042874169.1 or HMPREF0015_RS04285.
- H2O + 2-Oxocyclohexane-1-carbonyl-CoA <=> 2 H+ + Pimeloyl-CoA in the cytosol. 2-Ketocyclohexane-1-carboxyl-CoA Hydrolase, encoded by WP_042874169.1 or HMPREF0015_RS04285.
- ATP + Deoxy-5-methylcytidylate <=> ADP + 5-Methyldeoxycytidine diphosphate in the cytosol. ATP:5-methyldeoxycytidine-5-phosphate phosphotransferase, encoded by WP_004638988.1.
- 2 H2O + 2 H+ + Methylenediurea <=> CO2 + 2 Ammonium + N-(Hydroxymethyl)urea in the cytosol. Methylenediurea aminohydrolase, encoded by WP_004637181.1 or HMPREF0015_RS00530.
- H2O + Methylenediurea <=> Ammonium + N-(Carboxyaminomethyl)urea in the cytosol. Methylenediurea aminohydrolase, encoded by HMPREF0015_RS00530 or WP_004637181.1.
- H2O + NAD+ + 2-Hydroxy-3-methylbenzaldehyde <=> 2 H+ + NADH + 3-Methylsalicylate in the cytosol. 3-Methylsalicylaldehyde: NAD+ Oxidoreductase, encoded by HMPREF0015_RS03235 or WP_004637799.1.
- H+ + NADPH + O2 + Narbomycin => H2O + NADP+ + Pikromycin in the cytosol. narbomycin,reduced ferredoxin:oxygen oxidoreductase (pikromycin-forming), encoded by WP_004638278.1.
- H2O + NAD+ + 1-Naphthaldehyde <=> 2 H+ + NADH + alpha-Naphthoic acid in the cytosol. 1-Naphthaldehyde: NAD+ Oxidoreductase, encoded by WP_004637799.1 or HMPREF0015_RS03235.
- H+ + NADH + O2 + alpha-Naphthoic acid => NAD+ + cis-1,2-Dihydroxy-1,2-dihydro-8-carboxynaphthalene in the cytosol. 1-Naphthoate Reductase, encoded by K685_RS0113105.
- H2O + NAD+ + 2-Naphthaldehyde <=> 2 H+ + NADH + beta-Naphthoic acid in the cytosol. 2-Naphthaldehyde: NAD+ Oxidoreductase, encoded by HMPREF0015_RS03235 or WP_004637799.1.
- H2O + Penicillin <=> H+ + Penicilloic acid in the cytosol. Penicillin hydrolase, encoded by HMPREF0015_RS15245 or HMPREF0015_RS00755.
- H2O + Pentanamide <=> Ammonium + Valeric Acid in the cytosol. Pentanamide amidohydrolase, encoded by HMPREF0015_RS08730 or WP_004639490.1 or WP_004639209.1.
- H2O + Penicillin G => H+ + Benzylpenicilloic acid in the cytosol. Penicillin G Hydrolase, encoded by HMPREF0015_RS15245 or HMPREF0015_RS00755.
- NAD+ + 2-Phenyl-1,3-propanediol monocarbamate <=> H+ + NADH + 3-Carbamoyl-2-phenylpropionaldehyde in the cytosol. 2-phenyl-1,3-propanediol monocarbamate:NAD+ oxidoreductase, encoded by HMPREF0015_RS05435 or WP_004638265.1 or WP_004640396.1 or HMPREF0015_RS00800 or WP_004638884.1 or WP_004637257.1 or HMPREF0015_RS12340 or HMPREF0015_RS07875.
- NAD+ + trans-3-Chloro-2-propene-1-ol <=> H+ + NADH + trans-3-Chloroallyl aldehyde in the cytosol. trans-3-Chloro-2-propene-1-ol:NAD+ oxidoreductase, encoded by WP_004638265.1 or WP_004640396.1 or HMPREF0015_RS05435 or WP_004637257.1 or HMPREF0015_RS07875 or HMPREF0015_RS12340 or HMPREF0015_RS00800 or WP_004638884.1.
- H2O + NAD+ + 6-Thioinosine 5-monophosphate <=> H+ + NADH + 6-Thioxanthine 5-monophosphate in the cytosol. 6-thioinosine 5-monophosphate:NAD+ oxidoreductase, encoded by WP_004641532.1.
- ATP + Viomycin <=> ADP + H+ + O-Phosphoviomycin in the cytosol. ATP:viomycin O-phosphotransferase, encoded by WP_005081744.1 or WP_004638308.1 or HMPREF0015_RS05690 or WP_004637828.1.
- Nogalonic acid methyl ester <=> Auraviketone in the cytosol. auraviketone lyase (decyclizing), encoded by WP_003828064.1.
- NADP+ + 2,6-Dioxo-6-phenylhexanoate <=> H+ + NADPH + 2,6-Dioxo-6-phenylhexa-3-enoate in the cytosol. 2,6-dioxo-6-phenylhexanoate:NADP+ delta2-oxidoreductase, encoded by BBBR_RS06140.
- H+ + 5-Phospho-alpha-D-ribose 1-diphosphate + 5-Fluorouracil <=> Diphosphate + 5-Fluorouridine monophosphate in the cytosol. 5-fluorouridine monophosphate:diphosphate phospho-alpha-D-ribosyl-transferase, encoded by WP_032738158.1 or BBBR_RS02600.
- ATP + 5-Fluorouridine <=> ADP + 5-Fluorouridine monophosphate in the cytosol. ATP:5-fluorouridine 5-phosphotransferase, encoded by ECOLC_RS04865 or WP_000808391.1.
- H2O + 2-(2-Hydroxyphenyl)benzenesulfinate <=> H+ + Sulfite + 2-Hydroxybiphenyl in the cytosol. 2-hydroxybiphenyl-2-sulfinate sulfohydrolase, encoded by BBBR_RS09510 or BBBR_RS02470.
- H+ + Aklanonic acid methyl ester <=> Aklaviketone in the cytosol. methyl aklanonate cyclase, encoded by WP_003828064.1.
- CO2 + 5-Aminoimidazole <=> H+ + 4-Amino-5-imidazolecarboxylic acid in the cytosol. 5-Amino-4-imidazole carboxylate synthase, encoded by WP_009897704.1.
- CO2 + 2-Hydroxymuconate semialdehyde <=> H+ + 3-Carboxy-2-hydroxymuconate semialdehyde in the cytosol. 3-Carboxy-2-hydroxymuconate semialdehyde decarboxylase, encoded by WP_009897704.1.
- H2O + 2,5-Pyrroledione <=> H+ + Maleamate in the cytosol. cyclic-imide amidohydrolase (decyclicizing), encoded by WP_009897232.1 or M018_RS0105085 or WP_009898309.1 or M018_RS0115330.
- CO2 + Bis(4-chlorophenyl)methane <=> H+ + Bis(4-chlorophenyl)acetate in the cytosol. Bis(4-chlorophenyl)methane carboxylase, encoded by WP_009897704.1.
- H2O + H+ + Cyclopropylmelamine <=> Ammonium + N-Cyclopropylammeline in the cytosol. Cyromazine hydrolase, encoded by WP_003421374.1 or M018_RS0106045 or M018_RS0112320.
- H2O + H+ + N-Cyclopropylammeline <=> Ammonium + N-Cyclopropylammelide in the cytosol. N-Cyclopropylammeline Hydrolase, encoded by M018_RS0112320 or WP_003421374.1 or M018_RS0106045.
- H2O + H+ + N-Cyclopropylammelide <=> Cyanuric acid + Cyclopropylamine in the cytosol. N-Cyclopropylammelide Hydrolase, encoded by M018_RS0106045 or WP_003421374.1 or M018_RS0112320.
- H2O + O2 + Citalopram aldehyde => Hydrogen peroxide + H+ + Citalopram propionic acid in the cytosol. citalopram aldehyde:oxygen oxidoreductase, encoded by WP_003434362.1 or WP_003435106.1 or WP_009897245.1.
- H+ + 2-Fluoro-cis,cis-muconate <=> 5-Fluoromuconolactone in the cytosol. 5-fluoromuconolactone lyase (decyclizing), encoded by WP_004454701.1.
- H+ + 2-Hydroxy-1,3-benzenedicarboxylic acid <=> CO2 + Salicylic acid, o-Hydroxybenzoic acid in the cytosol. 2-Hydroxyisophthalate Decarboxylase, encoded by WP_009897704.1.
- Isopenicillin N <=> Penicillin N in the cytosol. Isopenicillin N epimerase?è, encoded by M018_RS0118560 or WP_003422090.1.
- H2O + 4-Isopropenyl-2-ketocyclohexane-1-carboxyl-CoA <=> H+ + 3-Isopropenylpimelyl-CoA in the cytosol. 4-Isopropenyl-2-oxy-cyclohexanecarboxyl-CoA Hydrolase, encoded by M018_RS0112035.
- 2 H2O + 2 O2 + Thiopurine => 2 Hydrogen peroxide + 6-Thiourate in the cytosol. 6-mercaptopurin:oxygen oxidoreductase, encoded by WP_018112632.1.
- H2O + 6-Oxo-2-hydroxy-7-(4-chlorophenyl)-3,8,8-trichloroocta-2E,4E,7E- trienoate <=> H+ + 2-(4-Chlorophenyl)-3,3-dichloropropenoate + 2-Hydroxy-3-chloropenta-2,4-dienoate in the cytosol. 6-Oxo-2-hydroxy-7-(4-chlorophenyl)-3,8,8-trichloroocta-2E,4E,7E-trienoate hydrolase, encoded by M018_RS0112035.
- H2O + Penicillin G <=> H+ + phenylacetate + 6-Aminopenicillanic acid in the cytosol. Penicillin amidohydrolase, encoded by WP_003439153.1.
- H2O + Penicillin <=> H+ + R total + 6-Aminopenicillanic acid in the cytosol. Penicillin amidohydrolase, encoded by WP_003439153.1.
- Styrene oxide <=> phenylacetaldehyde in the cytosol. Styrene-oxide isomerase, encoded by WP_003437747.1.
- NAD+ + Phenylethyl alcohol <=> H+ + NADH + phenylacetaldehyde in the cytosol. Phenylethylalcohol:NAD+ oxidoreductase, encoded by WP_005686583.1.
- 3-Hydroxyaminophenol <=> Aminohydroquinone in the cytosol. 3-(hydroxyamino)phenol hydroxymutase, encoded by WP_002512630.1.
- H2O + Cephalosporin C <=> Acetate + H+ + Deacetylcephalosporin C in the cytosol. Cephalosporin-C acetylhdrolase, encoded by YP_003615436.1.
- H2O + N-Acetylphenylethylamine <=> Acetate + 2-phenylethanamine in the cytosol. (S)-N-acetylphenylethylamine:H2O hydrolase, encoded by WP_004692930.1.
- 2 H+ + Pyruvate + 2,2-Dialkylglycine <=> L-alanine + CO2 + Dialkyl ketone in the cytosol. 2,2-Dialkylglycine carboxylyase(amino-transferring), encoded by YP_003614780.1.
- Malonyl-CoA + 3,4-Dichloroaniline <=> CoA + N-(3,4-Dichlorophenyl)-malonamate in the cytosol. Malonyl-CoA:3,4-dichloroaniline N-malonyltransferase, encoded by YP_003612391.1 or ECL_01888.
- H2O + 2,5-Dioxopiperazine <=> Glycylglycine in the cytosol. 2,5-Dioxopiperazine amidohydrolase, encoded by YP_003613156.1.
- ATP + 5-Fluorodeoxyuridine <=> ADP + 5-Fluorodeoxyuridine monophosphate in the cytosol. ATP:5-fluorodeoxyuridine 5-phosphotransferase, encoded by YP_003614582.1.
- Cyanohydrin <=> hydrogen cyanide + Ketone in the cytosol. Cyanohydrin benzaldehyde-lyase, encoded by WP_002388302.1 or WP_002362827.1 or WP_002354907.1.
- N-Formimino-L-aspartate <=> H2O + Imidazolone acetate in the cytosol. N-Formimino-L-aspartate hydroxylase, encoded by WP_002405849.1 or EFDG_RS12225 or EFDG_RS13705.
- H2O + N-Formimino-L-aspartate <=> Ammonium + N-Formyl-L-aspartate in the cytosol. N-Formimino-L-aspartate iminohydrolase, encoded by EFDG_RS13640.
- H2O + epsilon-Caprolactam <=> 6-Aminohexanoate in the cytosol. 2-Hydroxy-cyclohexan-1-one amidohydrolase, encoded by WP_002405849.1 or EFDG_RS12225 or EFDG_RS13705.
- ATP + Streptomycin <=> ADP + Streptomycin 6-phosphate in the cytosol. ATP:streptomycin 6-phosphotransferase, encoded by WP_002355594.1 or EFDG_RS10595.
- 2,3-Dihydroxybenzoate <=> CO2 + Catechol in the cytosol. 2,3-Dihydroxybenzoate carboxy-lyase, encoded by WP_002289619.1.
- H2O + Paraoxon <=> H+ + 4-nitrophenolate + Diethylphosphoric acid in the cytosol. Paraoxon Hydrolase, encoded by WP_010738808.1 or I581_RS07700.
- H2O + Parathion <=> H+ + 4-nitrophenolate + Diethylthiophosphoric acid in the cytosol. Parathion Hydrolase, encoded by I581_RS07700 or WP_010738808.1.
- H2O + Isoflurophate <=> 2 H+ + Diisopropyl phosphate + Hydrogen fluoride in the cytosol. Diisopropyl-fluorophosphate fluorohydrolase, encoded by WP_016175824.1.
- H+ + 2-Aryl-2-methylmalonate <=> CO2 + 2-Arylpropionate in the cytosol. 2-Aryl-2-methylmalonate carboxy-lyase, encoded by WP_001283501.1 or ECOLC_RS06975.
- H+ + 4-Hydroxybenzoylformate <=> CO2 + 4-Hydroxybenzaldehyde (iJN746) in the cytosol. 4-Hydroxybenzoylformate carboxy-lyase, encoded by ECOLC_RS09855.
- H+ + NADH + O2 + Monochlorobenzene => NAD+ + 3-Chloro-cis-1,2-dihydroxycyclohexa-3,5-diene in the cytosol. Chlorobenzene Reductase, encoded by K685_RS0113105.
- H+ + NADH + O2 + Carbazole => NAD+ + 2-Aminobiphenyl-2,3-diol in the cytosol. 9H-carbazole,NADH:oxygen oxidoreductase (2,3-hydroxylating), encoded by K685_RS0113105.
- NADH + O2 + Dibenzo-p-dioxin => NAD+ + 2,2,3-Trihydroxydiphenylether in the cytosol. Dibenzo-p-dioxin Reductase, encoded by K685_RS0113105.
- H+ + NADH + O2 + 1,4-Dichlorobenzene => NAD+ + 3,6-Dichloro-cis-1,2-dihydroxycyclohexa-3,5-diene in the cytosol. 1,4-Dichlorobenzene Reductase, encoded by K685_RS0113105.
- H+ + NADH + O2 + Dibenzofuran => NAD+ + 2,2,3-Trihydroxybiphenyl in the cytosol. Dibenzofuran Reductase, encoded by K685_RS0113105.
- H+ + NADH + O2 + Ethylbenzene => NAD+ + cis-1,2-Dihydro-3-ethylcatechol in the cytosol. Ethylbenzene Reductase, encoded by K685_RS0113105.
- H+ + NADH + O2 + Fluorobenzene => NAD+ + 1-Fluorocyclohexadiene-cis,cis-1,2-diol in the cytosol. Fluorobenzene Reductase: NADPH, encoded by K685_RS0113105.
- H+ + NADH + O2 + Fluorobenzene => NAD+ + 4-Fluorocyclohexadiene-cis,cis-1,2-diol in the cytosol. Fluorobenzene Reductase: NADH, encoded by K685_RS0113105.
- H+ + NADH + O2 + Diphenylenemethane => H2O + NAD+ + Diphenylene carbinol in the cytosol. fluorene,NADH:oxygen oxidoreductase, encoded by K685_RS0113105.
- H+ + NADH + O2 + p-Cumate => NAD+ + cis-2,3-Dihydroxy-2,3-dihydro-p-cumate in the cytosol. 4-isopropylbenzoate:oxygen 2,3-oxidoreductase, encoded by K685_RS0113105.
- H+ + NADH + O2 + 2-Methylbenzoic acid => NAD+ + 1,2-Dihydroxy-6-methylcyclohexa-3,5-dienecarboxylate in the cytosol. o-Toluate Reductase, encoded by K685_RS0113105.
- H+ + NADH + O2 + Styrene => NAD+ + Styrene cis-glycol in the cytosol. Styrene Reductase, encoded by K685_RS0113105.
- H+ + NADH + O2 + Trichlorobenzene A => NAD+ + 3,4,6-Trichloro-cis-1,2-dihydroxycyclohexa-3,5-diene in the cytosol. 1,2,4-Trichlorobenzene Reductase, encoded by K685_RS0113105.
- NADH + O2 + Toluene-4-sulfonate => NAD+ + Sulfite + 4-Methylcatechol in the cytosol. toluene-4-sulfonate,NADH:oxygen oxidoreductase (3,4-hydroxylating, sulfite-forming), encoded by K685_RS0113105.
- H2O + H+ + N(alpha)-Benzyloxycarbonyl-L-leucine <=> CO2 + L-leucine + Hydroxymethylbenzene|Phenylcarbinol|Phenylmethanol|Benzenemethanol|alpha-Hydroxytoluene|Benzyl alcohol in the cytosol. N(alpha)-Benzyloxycarbonyl-L-leucine urethanehydrolase, encoded by LRHK_RS07080.
- Oxidized ferredoxin + H2O + Hydroxymethylbenzene|Phenylcarbinol|Phenylmethanol|Benzenemethanol|alpha-Hydroxytoluene|Benzyl alcohol <=> Reduced ferredoxin + O2 + Toluene in the cytosol. toluene, ferredoxin:oxygen oxidoreductase, encoded by WP_004638589.1 or WP_042874963.1.
- NAD+ + 4-Methylbenzyl alcohol <=> H+ + NADH + p-Formyltoluene in the cytosol. 4-Methylbenzyl alcohol:NAD+ oxidoreductase, encoded by WP_005686583.1.
- H2O + NADP+ + p-Formyltoluene <=> 2 H+ + NADPH + Toluate in the cytosol. p-Methylbenzaldehyde:NADP+ oxidoreductase, encoded by WP_004638522.1.
- H+ + NADPH + O2 + Toluate => NADP+ + cis-1,2-Dihydroxy-4-methylcyclohexa-3,5-diene-1-carboxylate in the cytosol. Toluate Reductase, encoded by K685_RS0113105.
- H+ + NADPH + O2 + 4-Monochloro-biphenyl => NADP+ + cis-2,3-Dihydro-2,3-dihydroxy-4-chlorobiphenyl in the cytosol. 4-Chlorobiphenyl Reductase, encoded by WP_003726662.1.
- O2 + 2,4-Dihydroxyacetophenone <=> 4-hydroxybenzoate + Formate + 2 H+ in the cytosol. 2,4-dihydroxyacetophenone oxidoreductase (C-C-bond-cleaving), encoded by DW52_RS0123555 or WP_047697375.1.
- 2 H+ + 2 NADH + 4-Nitroquinoline 1-oxide <=> H2O + 2 NAD+ + 4-Hydroxyaminoquinoline N-oxide in the cytosol. NADH:4-nitroquinoline-N-oxide oxidoreductase, encoded by DW52_RS0119600.
- 2 H+ + 2 NADPH + 4-Nitroquinoline 1-oxide <=> H2O + 2 NADP+ + 4-Hydroxyaminoquinoline N-oxide in the cytosol. NADPH:4-nitroquinoline-N-oxide oxidoreductase, encoded by DW52_RS0119600.
- Cycloeucalenol <=> Obtusifoliol in the cytosol. Cycloeucalenol lyase (cyclopropane-decyclizing), encoded by G370_RS0119455.
- (10E,12Z,15Z)-(9S)-9-Hydroperoxyoctadeca-10,12,15-trienoic acid <=> H2O + 9,10-Epoxyoctadecatrienoic acid in the cytosol. 9,10-Epoxyoctadecatrienoate hydrolase, encoded by WP_019660451.1.
- Isonocardicin A <=> Nocardicin A in the cytosol. Isonocardicin A epimerase, encoded by G370_RS0116850.
- H2O + SN38 glucuronide <=> D-glucuronate + SN-38 in the cytosol. SN38 glucuronide glucuronosohydrolase, encoded by WP_000373805.1.
- H2O + Triacetate lactone <=> Triacetate in the cytosol. Triacetolactone lactonohydrolase, encoded by HMPREF8579_RS07995.
- ATP + Kanamycin A <=> ADP + Kanamycin 3-phosphate in the cytosol. ATP:kanamycin 3-O-phosphotransferase, encoded by HMPREF8573_RS11525.
- H+ + NADPH + O2 + Paraxanthine => formaldehyde + H2O + NADP+ + 7-Methylxanthine in the cytosol. paraxanthine:oxygen oxidoreductase (N1-demethylating), encoded by WP_004693259.1.
- H+ + NADH + O2 + Paraxanthine => formaldehyde + H2O + NAD+ + 7-Methylxanthine in the cytosol. paraxanthine:oxygen oxidoreductase (N1-demethylating), encoded by WP_004693259.1.

Subsystem: Xenobiotics metabolism